Nucleotide metabolism or Pyrimidine metabolism in an organism or community that the file does not name
Subsystem of Supplementary File S3 iTery101_v2 Genome Scale Reconstruction (boylelab/Joseph-Gardner-Dissertation), a genome-scale metabolic model of an organism or community that the file does not name. It holds 8 reactions and 11 genes.

- L-Glutamine + H2O + ATP + UTP -> CTP + ADP + L-Glutamate + Inorganic Phosphate + 2 H+ in the cytosol. UTP:Ammonium ligase(ADP-forming) (EC 6.3.4.2), encoded by Tery_2872.
- H2O + H+ + dCMP <-> dUMP + Ammonium in the cytosol. dCMP aminohydrolase (EC 3.5.4.12), encoded by Tery_2084.
- N-Carbamoyl-L-aspartate + H+ <-> S-Dihydroorotate + H2O in the cytosol. (S)-Dihydroorotate amidohydrolase (EC 3.5.2.3), encoded by (Tery_2177) and (Tery_2179).
- S-Dihydroorotate + Plastoquinone_9 -> Orotate + Plastoquinol_9 in the cytosol. dihydroorotic acid (menaquinone-8) (EC 1.3.98.1), encoded by Tery_2007.
- Orotate + Phosphoribosyl_pyrophosphate <-> Inorganic Diphosphate + Orotidylic_acid in the cytosol. Orotidine-5'-phosphate:pyrophosphate phosphoribosyltransferase (EC 2.4.2.10), encoded by Tery_0376 or Tery_2462.
- H+ + Orotidylic_acid -> UMP + CO2 in the cytosol. Orotidine-5'-phosphate carboxy-lyase (EC 4.1.1.23), encoded by Tery_0376 or Tery_0446.
- UMP + ATP -> UDP + ADP in the cytosol. ATP:nucleoside-phosphate phosphotransferase (EC 2.7.4.4, 2.7.4.14, 2.7.4.22, 2.7.4.-), encoded by Tery_2799 or Tery_3779.
- dTMP + ATP <-> dTDP + ADP in the cytosol. ATP:dTMP phosphotransferase (EC 2.7.4.9), encoded by Tery_1564.